One subsystem of modelGb1_bin17 (Angione-Lab/XTREAM-WP2-metabolic-modelling), a genome-scale metabolic model of an organism or community that the file does not name: 3 reactions and 2 genes.
The model file names no subsystems; reactions are grouped by the subsystem or pathway that their identifiers have in BiGG, VMH, KEGG or MetaCyc, so a group may be only a fragment of its pathway.

- ATP + CoA + Tetradecanoate (n-C14:0) → AMP + Diphosphate + Tetradecanoyl-CoA (n-C14:0CoA) in the cytosol. Fatty acid  CoA ligase  tetradecanoate, encoded by NODE_18798_length_4366_cov_13_077940.
- (S)-3-Hydroxybutanoyl-CoA + 4 H+ → Crotonyl-CoA + H2O in the cytosol. HBCH, encoded by NODE_2116_length_13984_cov_15_615263.
- (R)-3-Hydroxybutyryl-CoA + H2O → (R)-3-Hydroxybutanoate + CoA + H+ in the cytosol. R hydroxy acyl CoA thioesterase  C40, no gene assigned.

Subsystem: Fatty Acid Degradation